AGORA2 Escherichia coli FDA517: Pyruvate metabolism
Organism: Escherichia coli FDA517
35 reactions and 68 genes.

- H2O + S-(2-Hydroxyacyl)glutathione <=> 2-Hydroxy carboxylate + Reduced glutathione in the cytosol. S-(2-Hydroxyacyl)glutathione hydrolase, encoded by WP_000286494.1.
- Reduced glutathione + methylglyoxal => (R)-S-lactoylglutathionate(1-) in the cytosol. Lactoylglutathione Lyase (EC 4.4.1.5), encoded by ECFDA517_RS13395 or WP_001237796.1. Rhea 19072; KEGG R02530; MetaNetX MNXR100355.
- H2O + (R)-S-lactoylglutathionate(1-) => Reduced glutathione + H+ + D-lactate in the cytosol. Hydroxyacylglutathione Hydrolase (EC 3.1.2.6), encoded by (WP_001052715.1 or ECFDA517_RS01990) or WP_000286494.1. Rhea 25248; KEGG R01736; MetaNetX MNXR100353.
- 2 Ferricytochrome c + D-lactate => 2 Ferrocytochrome C + 2 H+ + Pyruvate in the cytosol. D-Lactate dehydrogenase irreversible (EC 1.1.2.4, 1.1.2.5), encoded by WP_000097342.1 or ECFDA517_RS17025 or ECFDA517_RS11595. MetaNetX MNXR68632.
- 2-Oxobutanoate + H+ + Pyruvate => (S)-2-Aceto-2-hydroxybutanoate + CO2 in the cytosol. 2-aceto-2-hydroxybutanoate synthase (EC 2.2.1.6), encoded by WP_000751612.1 or WP_000168421.1. MetaNetX MNXR76182.
- Propanal + Pyruvate <=> 4-Hydroxy-2-oxohexanoate in the cytosol. 4-hydroxy-2-oxohexanoate pyruvate-lyase (propanal-forming), encoded by ECFDA517_RS03350 or WP_001013510.1.
- D-lactate + NAD+ <=> H+ + NADH + Pyruvate in the cytosol. D-Lactate Dehydrogenase (EC 1.1.1.28), encoded by (ECFDA517_RS11595 or WP_000097342.1 or ECFDA517_RS17025) or (WP_000097342.1 or ECFDA517_RS17025 or ECFDA517_RS11595). Rhea 16372; KEGG R00704; MetaNetX MNXR101037.
- CoA + Pyruvate => Acetyl-CoA + Formate in the cytosol. pyruvate formate lyase (EC 2.3.1.54), encoded by (ECFDA517_RS22445 or ECFDA517_RS27220) or (ECFDA517_RS06615 or ECFDA517_RS27225 or ECFDA517_RS06075). MetaNetX MNXR4175.
- Acetaldehyde + CoA + NAD+ <=> Acetyl-CoA + H+ + NADH in the cytosol. acetaldehyde dehydrogenase (acetylating) (EC 1.2.1.10), encoded by WP_000044300.1 or ECFDA517_RS18705 or ECFDA517_RS10325. MetaNetX MNXR353.
- Acetyl-CoA + Carboxybiotin-carboxyl-carrier protein => Holocarboxylase (biotin covalent bound to Lys residue of apoC) + Malonyl-CoA in the cytosol. Acetyl-CoA:carbon-dioxide ligase (ADP-forming) (EC 6.4.1.2), encoded by ECFDA517_RS17975 and ECFDA517_RS01840. MetaNetX MNXR48676.
- Acetyl-CoA + CO2 + Reduced ferredoxin <=> CoA + Oxidized ferredoxin + H+ + Pyruvate in the cytosol. Pyruvate-flavodoxin oxidoreductase (EC 1.2.7.-) (EC 1.2.7.1), encoded by ECFDA517_RS11580. MetaNetX MNXR84837.
- H2O + Pyruvate + Ubiquinone-8 => Acetate + CO2 + Ubiquinol-8 in the cytosol. pyruvate oxidase (EC 1.2.2.2), encoded by ECFDA517_RS06360. MetaNetX MNXR55841.
- Acetate + ATP <=> Acetyl phosphate + ADP in the cytosol. acetate kinase (EC 2.7.2.1), encoded by (ECFDA517_RS22450 or ECFDA517_RS17875 or WP_000095707.1) or (WP_001301837.1 or ECFDA517_RS22450). MetaNetX MNXR390.
- Acetyl phosphate + H2O => Acetate + H+ + phosphate in the cytosol. acylphosphatase (2) (EC 3.6.1.7), encoded by ECFDA517_RS06960. MetaNetX MNXR461.
- Acetate + Diphosphate => Acetyl phosphate + phosphate in the cytosol. Pyrophosphate:acetate phosphotransferase, encoded by ECFDA517_RS04255 or WP_000038002.1 or WP_000661633.1 or WP_000855395.1 or ECFDA517_RS03170. MetaNetX MNXR8294.
- Acetyl-CoA + phosphate <=> Acetyl phosphate + CoA in the cytosol. phosphotransacetylase (EC 2.3.1.8), encoded by WP_000582946.1 or WP_000086716.1 or ECFDA517_RS17880. MetaNetX MNXR4502.
- H+ + O2 + phosphate + Pyruvate => Acetyl phosphate + CO2 + Hydrogen peroxide in the cytosol. pyruvate oxidase (EC 1.2.3.3), encoded by WP_000815358.1. MetaNetX MNXR4372.
- Formate + H+ => CO2 + Hydrogen in the cytosol. Formate-hydrogen lyase (EC 1.2.1.2, 1.12.1.2), no gene assigned. MetaNetX MNXR68996.
- D-lactate + Ubiquinone-8 => Pyruvate + Ubiquinol-8 in the cytosol. D-lactate dehydrogenase (EC 1.1.2.4), encoded by WP_000097342.1 or ECFDA517_RS17025 or ECFDA517_RS11595. MetaNetX MNXR69308.
- Aminoacetaldehyde + H2O + NAD+ <=> Glycine + 2 H+ + NADH in the cytosol. aldehyde dehydrogenase (aminoacetaldehyde, nad[c]) (EC 1.2.1.3), encoded by WP_001075665.1 or WP_000115947.1 or WP_001301920.1 or WP_000153502.1 or WP_000048659.1. MetaNetX MNXR27865.
- (R)-Acetoin <=> (S)-Acetoin in the cytosol. (R)-Acetoin racemase, encoded by WP_000816280.1 or ECFDA517_RS23715.
- CO2 + NADH + Succinyl-CoA => 2-Oxoglutarate + CoA + NAD+ in the cytosol. 2-Oxogluterate synthase (EC 1.2.4.2, 1.8.1.4, 2.3.1.61), encoded by ECFDA517_RS05195 or ECFDA517_RS05200. MetaNetX MNXR595.
- D-Glyceraldehyde + H+ + NADH <=> Glycerol + NAD+ in the cytosol. alcohol dehydrogenase (glycerol) (EC 1.1.1.1), encoded by (ECFDA517_RS28925 or ECFDA517_RS12035 or ECFDA517_RS10325 or ECFDA517_RS24995 or ECFDA517_RS03210) or WP_001186359.1. MetaNetX MNXR68334.
- (S)-lactaldehyde + NAD+ => H+ + methylglyoxal + NADH in the cytosol. Alcohol Dehydrogenase (L-Lactaldehyde) (EC 1.1.1.21, 1.1.1.6), encoded by WP_001186359.1. KEGG R10715; MetaNetX MNXR95715.
- H2O + (S)-lactaldehyde + NAD+ => 2 H+ + L-lactate + NADH in the cytosol. Lactaldehyde Dehydrogenase (EC 1.2.1.22), encoded by ECFDA517_RS24985 or ECFDA517_RS11690. Rhea 14280; KEGG R01446; MetaNetX MNXR101018.
- L-lactate => Acetaldehyde + Formate in the cytosol. S lactate acetaldehyde lyase formate forming, encoded by ECFDA517_RS00775.
- 2 Ferricytochrome c + L-lactate => 2 Ferrocytochrome C + 2 H+ + Pyruvate in the cytosol. L-Lactate dehydrogenase, irreversible, encoded by ECFDA517_RS25085.
- L-lactate + Ubiquinone-8 => Pyruvate + Ubiquinol-8 in the cytosol. L-Lactate dehydrogenase (ubiquinone) (EC 1.1.2.3), encoded by ECFDA517_RS25085. MetaNetX MNXR55668.
- L-lactate + Menaquinone 8 => Menaquinol 8 + Pyruvate in the cytosol. L-Lactate dehydrogenase (menaquinone) (EC 1.1.2.3), encoded by ECFDA517_RS25085. MetaNetX MNXR69304.
- glycolaldehyde + H+ + NADH <=> 1,2-Ethanediol + NAD+ in the cytosol. Lactaldehyde reductase (glycolaldehyde), encoded by ECFDA517_RS20695 or WP_000013588.1. MetaNetX MNXR14888.
- L-malate + NADP+ => CO2 + NADPH + Pyruvate in the cytosol. Malic Enzyme (NADP) (EC 1.1.1.40), encoded by ECFDA517_RS18745. Rhea 18256; KEGG R00216; MetaNetX MNXR101443.
- glycerone + Phosphoenolpyruvate => Dihydroxyacetone phosphate + Pyruvate in the cytosol. Dihydroxyacetone phosphotransferase (EC 2.7.1.121), encoded by ECFDA517_RS10110 or ECFDA517_RS10110 or ECFDA517_RS10110 or ECFDA517_RS10115 or ECFDA517_RS10110 or ECFDA517_RS10120. MetaNetX MNXR1539.
- Dihydroxyacetone phosphate => methylglyoxal + phosphate in the cytosol. Methylglyoxal Synthase (EC 4.2.3.3), encoded by ECFDA517_RS06930 or WP_000424181.1. Rhea 17940; KEGG R01016; MetaNetX MNXR101551.
- CO2 + H2O + Phosphoenolpyruvate => H+ + Oxaloacetate + phosphate in the cytosol. phosphoenolpyruvate carboxylase (EC 4.1.1.31), encoded by ECFDA517_RS27245 or WP_001005582.1.
- Oxaloacetate + Diphosphate => CO2 + Phosphoenolpyruvate + phosphate in the cytosol. Pyrophosphate:oxaloacetate carboxy-lyase (transphosphorylating), encoded by WP_000122080.1 or ECFDA517_RS21400. MetaNetX MNXR6073.